One subsystem of Model Exported from COBRA Toolbox (emilpaulitz/PCM), a genome-scale metabolic model of an organism or community that the file does not name: 5926 reactions and 125 genes (part 183 of 223).

reaction | equation | compartment | EC | gene rule | PMID
photosystem II | 2 H2O, water [chloroplast] + 4 H+, proton [chloroplast] + 4 Photon [chloroplast] + 2 Plastoquinone-9 [chloroplast] + 0.00847227 prot_G00024 [chloroplast] + 0.00585607 prot_G00137 [chloroplast] + 0.00852701 prot_G00232 [chloroplast] + 0.0043989 prot_G00284 [chloroplast] + 0.00411388 prot_G00503 [chloroplast] + 0.00354605 prot_G00579 [chloroplast] + 0.0105973 prot_G00800 [chloroplast] + 0.00334461 prot_G00816 [chloroplast] + 0.00747528 prot_G01199 [chloroplast] + 0.0266649 prot_G01696 [chloroplast] + 0.0170967 prot_G01717 [chloroplast] + 0.0118793 prot_G01726 [chloroplast] + 0.0033811 prot_G01740 [chloroplast] + 0.0144323 prot_P56761 [chloroplast] + 0.00342562 prot_P56779 [chloroplast] + 0.00150243 prot_P56781 [chloroplast] + 0.0025454 prot_P56782 [chloroplast] + 0.00239724 prot_P56790 [chloroplast] + 0.00163125 prot_P60129 [chloroplast] + 0.00139477 prot_P61839 [chloroplast] + 0.00161446 prot_P62095 [chloroplast] + 0.00152104 prot_P62100 [chloroplast] + 0.00138054 prot_P62109 [chloroplast] + 0.00172321 prot_P62113 [chloroplast] => O2, oxygen [chloroplast] + 4 H+, proton [thylakoidLumen] + 2 Plastoquinol-9 [chloroplast] | several | 1.10.3.9 | ATTanz_1_CG10040 and ATTanz_1_CG10590 and ATTanz_1_CG11150 and ATTanz_1_CG11160 and ATTanz_1_1G15490 and ATTanz_1_1G42390 and ATTanz_1_1G59910 and ATTanz_1_1G70640 and ATTanz_1_2G14190 and ATTanz_1_2G29960 and ATTanz_1_3G30260 and ATTanz_1_3G46540 and ATTanz_1_4G14150 and AtCg00070 and AtCg00080 and AtCg00220 and AtCg00270 and AtCg00300 and AtCg00550 and AtCg00560 and AtCg00570 and AtCg00580 and AtCg00690 and AtCg00700 | -
photosystem II | 2 H2O, water [chloroplast] + 4 H+, proton [chloroplast] + 4 Photon [chloroplast] + 2 Plastoquinone-9 [chloroplast] + 0.00847227 prot_G00024 [chloroplast] + 0.00585607 prot_G00137 [chloroplast] + 0.00852701 prot_G00232 [chloroplast] + 0.0043989 prot_G00284 [chloroplast] + 0.00411388 prot_G00503 [chloroplast] + 0.00354605 prot_G00579 [chloroplast] + 0.0105973 prot_G00800 [chloroplast] + 0.00334461 prot_G00816 [chloroplast] + 0.00747528 prot_G01199 [chloroplast] + 0.0106965 prot_G01588 [chloroplast] + 0.0170967 prot_G01601 [chloroplast] + 0.0266649 prot_G01619 [chloroplast] + 0.0033811 prot_G01636 [chloroplast] + 0.0144323 prot_P56761 [chloroplast] + 0.00342562 prot_P56779 [chloroplast] + 0.00150243 prot_P56781 [chloroplast] + 0.0025454 prot_P56782 [chloroplast] + 0.00239724 prot_P56790 [chloroplast] + 0.00163125 prot_P60129 [chloroplast] + 0.00139477 prot_P61839 [chloroplast] + 0.00161446 prot_P62095 [chloroplast] + 0.00152104 prot_P62100 [chloroplast] + 0.00138054 prot_P62109 [chloroplast] + 0.00172321 prot_P62113 [chloroplast] => O2, oxygen [chloroplast] + 4 H+, proton [thylakoidLumen] + 2 Plastoquinol-9 [chloroplast] | several | 1.10.3.9 | ATTanz_1_CG10360 and ATTanz_1_CG10500 and ATTanz_1_CG11030 and ATTanz_1_CG11040 and ATTanz_1_1G15490 and ATTanz_1_1G42390 and ATTanz_1_1G59910 and ATTanz_1_1G70640 and ATTanz_1_2G14190 and ATTanz_1_2G29960 and ATTanz_1_3G30260 and ATTanz_1_3G46540 and ATTanz_1_4G14150 and AtCg00070 and AtCg00080 and AtCg00220 and AtCg00270 and AtCg00300 and AtCg00550 and AtCg00560 and AtCg00570 and AtCg00580 and AtCg00690 and AtCg00700 | -
photosystem II | 2 H2O, water [chloroplast] + 4 H+, proton [chloroplast] + 4 Photon [chloroplast] + 2 Plastoquinone-9 [chloroplast] + 0.00847227 prot_G00024 [chloroplast] + 0.00585607 prot_G00137 [chloroplast] + 0.00852701 prot_G00232 [chloroplast] + 0.0043989 prot_G00284 [chloroplast] + 0.00411388 prot_G00503 [chloroplast] + 0.00354605 prot_G00579 [chloroplast] + 0.0105973 prot_G00800 [chloroplast] + 0.00334461 prot_G00816 [chloroplast] + 0.00747528 prot_G01199 [chloroplast] + 0.0033811 prot_G01568 [chloroplast] + 0.0118793 prot_G01589 [chloroplast] + 0.0266649 prot_G01698 [chloroplast] + 0.0170967 prot_G01717 [chloroplast] + 0.0144323 prot_P56761 [chloroplast] + 0.00342562 prot_P56779 [chloroplast] + 0.00150243 prot_P56781 [chloroplast] + 0.0025454 prot_P56782 [chloroplast] + 0.00239724 prot_P56790 [chloroplast] + 0.00163125 prot_P60129 [chloroplast] + 0.00139477 prot_P61839 [chloroplast] + 0.00161446 prot_P62095 [chloroplast] + 0.00152104 prot_P62100 [chloroplast] + 0.00138054 prot_P62109 [chloroplast] + 0.00172321 prot_P62113 [chloroplast] => O2, oxygen [chloroplast] + 4 H+, proton [thylakoidLumen] + 2 Plastoquinol-9 [chloroplast] | several | 1.10.3.9 | ATTanz_1_CG10300 and ATTanz_1_CG10540 and ATTanz_1_CG10940 and ATTanz_1_CG11150 and ATTanz_1_1G15490 and ATTanz_1_1G42390 and ATTanz_1_1G59910 and ATTanz_1_1G70640 and ATTanz_1_2G14190 and ATTanz_1_2G29960 and ATTanz_1_3G30260 and ATTanz_1_3G46540 and ATTanz_1_4G14150 and AtCg00070 and AtCg00080 and AtCg00220 and AtCg00270 and AtCg00300 and AtCg00550 and AtCg00560 and AtCg00570 and AtCg00580 and AtCg00690 and AtCg00700 | -
photosystem II | 2 H2O, water [chloroplast] + 4 H+, proton [chloroplast] + 4 Photon [chloroplast] + 2 Plastoquinone-9 [chloroplast] + 0.00847227 prot_G00024 [chloroplast] + 0.00585607 prot_G00137 [chloroplast] + 0.00852701 prot_G00232 [chloroplast] + 0.0043989 prot_G00284 [chloroplast] + 0.00411388 prot_G00503 [chloroplast] + 0.00354605 prot_G00579 [chloroplast] + 0.0105973 prot_G00800 [chloroplast] + 0.00334461 prot_G00816 [chloroplast] + 0.00747528 prot_G01199 [chloroplast] + 0.0118793 prot_G01589 [chloroplast] + 0.0170967 prot_G01639 [chloroplast] + 0.0266649 prot_G01698 [chloroplast] + 0.0033811 prot_G01740 [chloroplast] + 0.0144323 prot_P56761 [chloroplast] + 0.00342562 prot_P56779 [chloroplast] + 0.00150243 prot_P56781 [chloroplast] + 0.0025454 prot_P56782 [chloroplast] + 0.00239724 prot_P56790 [chloroplast] + 0.00163125 prot_P60129 [chloroplast] + 0.00139477 prot_P61839 [chloroplast] + 0.00161446 prot_P62095 [chloroplast] + 0.00152104 prot_P62100 [chloroplast] + 0.00138054 prot_P62109 [chloroplast] + 0.00172321 prot_P62113 [chloroplast] => O2, oxygen [chloroplast] + 4 H+, proton [thylakoidLumen] + 2 Plastoquinol-9 [chloroplast] | several | 1.10.3.9 | ATTanz_1_CG10300 and ATTanz_1_CG10540 and ATTanz_1_CG10930 and ATTanz_1_CG11160 and ATTanz_1_1G15490 and ATTanz_1_1G42390 and ATTanz_1_1G59910 and ATTanz_1_1G70640 and ATTanz_1_2G14190 and ATTanz_1_2G29960 and ATTanz_1_3G30260 and ATTanz_1_3G46540 and ATTanz_1_4G14150 and AtCg00070 and AtCg00080 and AtCg00220 and AtCg00270 and AtCg00300 and AtCg00550 and AtCg00560 and AtCg00570 and AtCg00580 and AtCg00690 and AtCg00700 | -
photosystem II | 2 H2O, water [chloroplast] + 4 H+, proton [chloroplast] + 4 Photon [chloroplast] + 2 Plastoquinone-9 [chloroplast] + 0.00847227 prot_G00024 [chloroplast] + 0.00585607 prot_G00137 [chloroplast] + 0.00852701 prot_G00232 [chloroplast] + 0.0043989 prot_G00284 [chloroplast] + 0.00411388 prot_G00503 [chloroplast] + 0.00354605 prot_G00579 [chloroplast] + 0.0105973 prot_G00800 [chloroplast] + 0.00334461 prot_G00816 [chloroplast] + 0.00747528 prot_G01199 [chloroplast] + 0.0162694 prot_G01576 [chloroplast] + 0.0118793 prot_G01589 [chloroplast] + 0.0266649 prot_G01698 [chloroplast] + 0.0033811 prot_G01765 [chloroplast] + 0.0144323 prot_P56761 [chloroplast] + 0.00342562 prot_P56779 [chloroplast] + 0.00150243 prot_P56781 [chloroplast] + 0.0025454 prot_P56782 [chloroplast] + 0.00239724 prot_P56790 [chloroplast] + 0.00163125 prot_P60129 [chloroplast] + 0.00139477 prot_P61839 [chloroplast] + 0.00161446 prot_P62095 [chloroplast] + 0.00152104 prot_P62100 [chloroplast] + 0.00138054 prot_P62109 [chloroplast] + 0.00172321 prot_P62113 [chloroplast] => O2, oxygen [chloroplast] + 4 H+, proton [thylakoidLumen] + 2 Plastoquinol-9 [chloroplast] | several | 1.10.3.9 | ATTanz_1_CG10300 and ATTanz_1_CG10540 and ATTanz_1_CG10730 and ATTanz_1_CG11360 and ATTanz_1_1G15490 and ATTanz_1_1G42390 and ATTanz_1_1G59910 and ATTanz_1_1G70640 and ATTanz_1_2G14190 and ATTanz_1_2G29960 and ATTanz_1_3G30260 and ATTanz_1_3G46540 and ATTanz_1_4G14150 and AtCg00070 and AtCg00080 and AtCg00220 and AtCg00270 and AtCg00300 and AtCg00550 and AtCg00560 and AtCg00570 and AtCg00580 and AtCg00690 and AtCg00700 | -
photosystem II | 2 H2O, water [chloroplast] + 4 H+, proton [chloroplast] + 4 Photon [chloroplast] + 2 Plastoquinone-9 [chloroplast] + 0.00847227 prot_G00024 [chloroplast] + 0.00585607 prot_G00137 [chloroplast] + 0.00852701 prot_G00232 [chloroplast] + 0.0043989 prot_G00284 [chloroplast] + 0.00411388 prot_G00503 [chloroplast] + 0.00354605 prot_G00579 [chloroplast] + 0.0105973 prot_G00800 [chloroplast] + 0.00334461 prot_G00816 [chloroplast] + 0.00747528 prot_G01199 [chloroplast] + 0.0118793 prot_G01706 [chloroplast] + 0.0170967 prot_G01717 [chloroplast] + 0.0033811 prot_G01740 [chloroplast] + 0.014829 prot_G01779 [chloroplast] + 0.0144323 prot_P56761 [chloroplast] + 0.00342562 prot_P56779 [chloroplast] + 0.00150243 prot_P56781 [chloroplast] + 0.0025454 prot_P56782 [chloroplast] + 0.00239724 prot_P56790 [chloroplast] + 0.00163125 prot_P60129 [chloroplast] + 0.00139477 prot_P61839 [chloroplast] + 0.00161446 prot_P62095 [chloroplast] + 0.00152104 prot_P62100 [chloroplast] + 0.00138054 prot_P62109 [chloroplast] + 0.00172321 prot_P62113 [chloroplast] => O2, oxygen [chloroplast] + 4 H+, proton [thylakoidLumen] + 2 Plastoquinol-9 [chloroplast] | several | 1.10.3.9 | ATTanz_1_CG10190 and ATTanz_1_CG10430 and ATTanz_1_CG11150 and ATTanz_1_CG11160 and ATTanz_1_1G15490 and ATTanz_1_1G42390 and ATTanz_1_1G59910 and ATTanz_1_1G70640 and ATTanz_1_2G14190 and ATTanz_1_2G29960 and ATTanz_1_3G30260 and ATTanz_1_3G46540 and ATTanz_1_4G14150 and AtCg00070 and AtCg00080 and AtCg00220 and AtCg00270 and AtCg00300 and AtCg00550 and AtCg00560 and AtCg00570 and AtCg00580 and AtCg00690 and AtCg00700 | -
photosystem II | 2 H2O, water [chloroplast] + 4 H+, proton [chloroplast] + 4 Photon [chloroplast] + 2 Plastoquinone-9 [chloroplast] + 0.00847227 prot_G00024 [chloroplast] + 0.00585607 prot_G00137 [chloroplast] + 0.00852701 prot_G00232 [chloroplast] + 0.0043989 prot_G00284 [chloroplast] + 0.00411388 prot_G00503 [chloroplast] + 0.00354605 prot_G00579 [chloroplast] + 0.00334461 prot_G00816 [chloroplast] + 0.00721216 prot_G01079 [chloroplast] + 0.0106338 prot_G01365 [chloroplast] + 0.0118793 prot_G01589 [chloroplast] + 0.0170967 prot_G01639 [chloroplast] + 0.0033811 prot_G01684 [chloroplast] + 0.0266649 prot_G01698 [chloroplast] + 0.0144323 prot_P56761 [chloroplast] + 0.00342562 prot_P56779 [chloroplast] + 0.00150243 prot_P56781 [chloroplast] + 0.0025454 prot_P56782 [chloroplast] + 0.00239724 prot_P56790 [chloroplast] + 0.00163125 prot_P60129 [chloroplast] + 0.00139477 prot_P61839 [chloroplast] + 0.00161446 prot_P62095 [chloroplast] + 0.00152104 prot_P62100 [chloroplast] + 0.00138054 prot_P62109 [chloroplast] + 0.00172321 prot_P62113 [chloroplast] => O2, oxygen [chloroplast] + 4 H+, proton [thylakoidLumen] + 2 Plastoquinol-9 [chloroplast] | several | 1.10.3.9 | ATTanz_1_CG10300 and ATTanz_1_CG10540 and ATTanz_1_CG10930 and ATTanz_1_CG11570 and ATTanz_1_1G15490 and ATTanz_1_1G42390 and ATTanz_1_1G59910 and ATTanz_1_1G70640 and ATTanz_1_2G14190 and ATTanz_1_2G29960 and ATTanz_1_3G30260 and ATTanz_1_4G28350 and ATTanz_1_5G66040 and AtCg00070 and AtCg00080 and AtCg00220 and AtCg00270 and AtCg00300 and AtCg00550 and AtCg00560 and AtCg00570 and AtCg00580 and AtCg00690 and AtCg00700 | -
photosystem II | 2 H2O, water [chloroplast] + 4 H+, proton [chloroplast] + 4 Photon [chloroplast] + 2 Plastoquinone-9 [chloroplast] + 0.00847227 prot_G00024 [chloroplast] + 0.00585607 prot_G00137 [chloroplast] + 0.00852701 prot_G00232 [chloroplast] + 0.0043989 prot_G00284 [chloroplast] + 0.00411388 prot_G00503 [chloroplast] + 0.00354605 prot_G00579 [chloroplast] + 0.0105973 prot_G00800 [chloroplast] + 0.00334461 prot_G00816 [chloroplast] + 0.00747528 prot_G01199 [chloroplast] + 0.0118793 prot_G01575 [chloroplast] + 0.0033811 prot_G01636 [chloroplast] + 0.0167511 prot_G01767 [chloroplast] + 0.014829 prot_G01779 [chloroplast] + 0.0144323 prot_P56761 [chloroplast] + 0.00342562 prot_P56779 [chloroplast] + 0.00150243 prot_P56781 [chloroplast] + 0.0025454 prot_P56782 [chloroplast] + 0.00239724 prot_P56790 [chloroplast] + 0.00163125 prot_P60129 [chloroplast] + 0.00139477 prot_P61839 [chloroplast] + 0.00161446 prot_P62095 [chloroplast] + 0.00152104 prot_P62100 [chloroplast] + 0.00138054 prot_P62109 [chloroplast] + 0.00172321 prot_P62113 [chloroplast] => O2, oxygen [chloroplast] + 4 H+, proton [thylakoidLumen] + 2 Plastoquinol-9 [chloroplast] | several | 1.10.3.9 | ATTanz_1_CG10110 and ATTanz_1_CG10430 and ATTanz_1_CG11040 and ATTanz_1_CG11350 and ATTanz_1_1G15490 and ATTanz_1_1G42390 and ATTanz_1_1G59910 and ATTanz_1_1G70640 and ATTanz_1_2G14190 and ATTanz_1_2G29960 and ATTanz_1_3G30260 and ATTanz_1_3G46540 and ATTanz_1_4G14150 and AtCg00070 and AtCg00080 and AtCg00220 and AtCg00270 and AtCg00300 and AtCg00550 and AtCg00560 and AtCg00570 and AtCg00580 and AtCg00690 and AtCg00700 | -
photosystem II | 2 H2O, water [chloroplast] + 4 H+, proton [chloroplast] + 4 Photon [chloroplast] + 2 Plastoquinone-9 [chloroplast] + 0.00847227 prot_G00024 [chloroplast] + 0.00585607 prot_G00137 [chloroplast] + 0.00852701 prot_G00232 [chloroplast] + 0.0043989 prot_G00284 [chloroplast] + 0.00411388 prot_G00503 [chloroplast] + 0.00354605 prot_G00579 [chloroplast] + 0.0105973 prot_G00800 [chloroplast] + 0.00334461 prot_G00816 [chloroplast] + 0.00747528 prot_G01199 [chloroplast] + 0.0118793 prot_G01575 [chloroplast] + 0.0170967 prot_G01601 [chloroplast] + 0.0033811 prot_G01765 [chloroplast] + 0.014829 prot_G01779 [chloroplast] + 0.0144323 prot_P56761 [chloroplast] + 0.00342562 prot_P56779 [chloroplast] + 0.00150243 prot_P56781 [chloroplast] + 0.0025454 prot_P56782 [chloroplast] + 0.00239724 prot_P56790 [chloroplast] + 0.00163125 prot_P60129 [chloroplast] + 0.00139477 prot_P61839 [chloroplast] + 0.00161446 prot_P62095 [chloroplast] + 0.00152104 prot_P62100 [chloroplast] + 0.00138054 prot_P62109 [chloroplast] + 0.00172321 prot_P62113 [chloroplast] => O2, oxygen [chloroplast] + 4 H+, proton [thylakoidLumen] + 2 Plastoquinol-9 [chloroplast] | several | 1.10.3.9 | ATTanz_1_CG10110 and ATTanz_1_CG10430 and ATTanz_1_CG11030 and ATTanz_1_CG11360 and ATTanz_1_1G15490 and ATTanz_1_1G42390 and ATTanz_1_1G59910 and ATTanz_1_1G70640 and ATTanz_1_2G14190 and ATTanz_1_2G29960 and ATTanz_1_3G30260 and ATTanz_1_3G46540 and ATTanz_1_4G14150 and AtCg00070 and AtCg00080 and AtCg00220 and AtCg00270 and AtCg00300 and AtCg00550 and AtCg00560 and AtCg00570 and AtCg00580 and AtCg00690 and AtCg00700 | -
photosystem II | 2 H2O, water [chloroplast] + 4 H+, proton [chloroplast] + 4 Photon [chloroplast] + 2 Plastoquinone-9 [chloroplast] + 0.00847227 prot_G00024 [chloroplast] + 0.00585607 prot_G00137 [chloroplast] + 0.00852701 prot_G00232 [chloroplast] + 0.0043989 prot_G00284 [chloroplast] + 0.00411388 prot_G00503 [chloroplast] + 0.00354605 prot_G00579 [chloroplast] + 0.0105973 prot_G00800 [chloroplast] + 0.00334461 prot_G00816 [chloroplast] + 0.00747528 prot_G01199 [chloroplast] + 0.0033811 prot_G01568 [chloroplast] + 0.0118793 prot_G01575 [chloroplast] + 0.0170967 prot_G01731 [chloroplast] + 0.014829 prot_G01779 [chloroplast] + 0.0144323 prot_P56761 [chloroplast] + 0.00342562 prot_P56779 [chloroplast] + 0.00150243 prot_P56781 [chloroplast] + 0.0025454 prot_P56782 [chloroplast] + 0.00239724 prot_P56790 [chloroplast] + 0.00163125 prot_P60129 [chloroplast] + 0.00139477 prot_P61839 [chloroplast] + 0.00161446 prot_P62095 [chloroplast] + 0.00152104 prot_P62100 [chloroplast] + 0.00138054 prot_P62109 [chloroplast] + 0.00172321 prot_P62113 [chloroplast] => O2, oxygen [chloroplast] + 4 H+, proton [thylakoidLumen] + 2 Plastoquinol-9 [chloroplast] | several | 1.10.3.9 | ATTanz_1_CG10110 and ATTanz_1_CG10430 and ATTanz_1_CG10940 and ATTanz_1_CG11450 and ATTanz_1_1G15490 and ATTanz_1_1G42390 and ATTanz_1_1G59910 and ATTanz_1_1G70640 and ATTanz_1_2G14190 and ATTanz_1_2G29960 and ATTanz_1_3G30260 and ATTanz_1_3G46540 and ATTanz_1_4G14150 and AtCg00070 and AtCg00080 and AtCg00220 and AtCg00270 and AtCg00300 and AtCg00550 and AtCg00560 and AtCg00570 and AtCg00580 and AtCg00690 and AtCg00700 | -
photosystem II | 2 H2O, water [chloroplast] + 4 H+, proton [chloroplast] + 4 Photon [chloroplast] + 2 Plastoquinone-9 [chloroplast] + 0.00847227 prot_G00024 [chloroplast] + 0.00585607 prot_G00137 [chloroplast] + 0.00852701 prot_G00232 [chloroplast] + 0.0043989 prot_G00284 [chloroplast] + 0.00411388 prot_G00503 [chloroplast] + 0.00354605 prot_G00579 [chloroplast] + 0.0105973 prot_G00800 [chloroplast] + 0.00334461 prot_G00816 [chloroplast] + 0.00747528 prot_G01199 [chloroplast] + 0.0118793 prot_G01575 [chloroplast] + 0.0170967 prot_G01639 [chloroplast] + 0.0033811 prot_G01722 [chloroplast] + 0.014829 prot_G01779 [chloroplast] + 0.0144323 prot_P56761 [chloroplast] + 0.00342562 prot_P56779 [chloroplast] + 0.00150243 prot_P56781 [chloroplast] + 0.0025454 prot_P56782 [chloroplast] + 0.00239724 prot_P56790 [chloroplast] + 0.00163125 prot_P60129 [chloroplast] + 0.00139477 prot_P61839 [chloroplast] + 0.00161446 prot_P62095 [chloroplast] + 0.00152104 prot_P62100 [chloroplast] + 0.00138054 prot_P62109 [chloroplast] + 0.00172321 prot_P62113 [chloroplast] => O2, oxygen [chloroplast] + 4 H+, proton [thylakoidLumen] + 2 Plastoquinol-9 [chloroplast] | several | 1.10.3.9 | ATTanz_1_CG10110 and ATTanz_1_CG10430 and ATTanz_1_CG10930 and ATTanz_1_CG11460 and ATTanz_1_1G15490 and ATTanz_1_1G42390 and ATTanz_1_1G59910 and ATTanz_1_1G70640 and ATTanz_1_2G14190 and ATTanz_1_2G29960 and ATTanz_1_3G30260 and ATTanz_1_3G46540 and ATTanz_1_4G14150 and AtCg00070 and AtCg00080 and AtCg00220 and AtCg00270 and AtCg00300 and AtCg00550 and AtCg00560 and AtCg00570 and AtCg00580 and AtCg00690 and AtCg00700 | -
photosystem II | 2 H2O, water [chloroplast] + 4 H+, proton [chloroplast] + 4 Photon [chloroplast] + 2 Plastoquinone-9 [chloroplast] + 0.00847227 prot_G00024 [chloroplast] + 0.00585607 prot_G00137 [chloroplast] + 0.00852701 prot_G00232 [chloroplast] + 0.0043989 prot_G00284 [chloroplast] + 0.00411388 prot_G00503 [chloroplast] + 0.00354605 prot_G00579 [chloroplast] + 0.0105973 prot_G00800 [chloroplast] + 0.00334461 prot_G00816 [chloroplast] + 0.00747528 prot_G01199 [chloroplast] + 0.0162694 prot_G01576 [chloroplast] + 0.0033811 prot_G01684 [chloroplast] + 0.0266649 prot_G01696 [chloroplast] + 0.0118793 prot_G01726 [chloroplast] + 0.0144323 prot_P56761 [chloroplast] + 0.00342562 prot_P56779 [chloroplast] + 0.00150243 prot_P56781 [chloroplast] + 0.0025454 prot_P56782 [chloroplast] + 0.00239724 prot_P56790 [chloroplast] + 0.00163125 prot_P60129 [chloroplast] + 0.00139477 prot_P61839 [chloroplast] + 0.00161446 prot_P62095 [chloroplast] + 0.00152104 prot_P62100 [chloroplast] + 0.00138054 prot_P62109 [chloroplast] + 0.00172321 prot_P62113 [chloroplast] => O2, oxygen [chloroplast] + 4 H+, proton [thylakoidLumen] + 2 Plastoquinol-9 [chloroplast] | several | 1.10.3.9 | ATTanz_1_CG10040 and ATTanz_1_CG10590 and ATTanz_1_CG10730 and ATTanz_1_CG11570 and ATTanz_1_1G15490 and ATTanz_1_1G42390 and ATTanz_1_1G59910 and ATTanz_1_1G70640 and ATTanz_1_2G14190 and ATTanz_1_2G29960 and ATTanz_1_3G30260 and ATTanz_1_3G46540 and ATTanz_1_4G14150 and AtCg00070 and AtCg00080 and AtCg00220 and AtCg00270 and AtCg00300 and AtCg00550 and AtCg00560 and AtCg00570 and AtCg00580 and AtCg00690 and AtCg00700 | -
photosystem II | 2 H2O, water [chloroplast] + 4 H+, proton [chloroplast] + 4 Photon [chloroplast] + 2 Plastoquinone-9 [chloroplast] + 0.00847227 prot_G00024 [chloroplast] + 0.00585607 prot_G00137 [chloroplast] + 0.00852701 prot_G00232 [chloroplast] + 0.0043989 prot_G00284 [chloroplast] + 0.00411388 prot_G00503 [chloroplast] + 0.00354605 prot_G00579 [chloroplast] + 0.0105973 prot_G00800 [chloroplast] + 0.00334461 prot_G00816 [chloroplast] + 0.00747528 prot_G01199 [chloroplast] + 0.0266649 prot_G01619 [chloroplast] + 0.0033811 prot_G01636 [chloroplast] + 0.0118793 prot_G01726 [chloroplast] + 0.0167511 prot_G01767 [chloroplast] + 0.0144323 prot_P56761 [chloroplast] + 0.00342562 prot_P56779 [chloroplast] + 0.00150243 prot_P56781 [chloroplast] + 0.0025454 prot_P56782 [chloroplast] + 0.00239724 prot_P56790 [chloroplast] + 0.00163125 prot_P60129 [chloroplast] + 0.00139477 prot_P61839 [chloroplast] + 0.00161446 prot_P62095 [chloroplast] + 0.00152104 prot_P62100 [chloroplast] + 0.00138054 prot_P62109 [chloroplast] + 0.00172321 prot_P62113 [chloroplast] => O2, oxygen [chloroplast] + 4 H+, proton [thylakoidLumen] + 2 Plastoquinol-9 [chloroplast] | several | 1.10.3.9 | ATTanz_1_CG10040 and ATTanz_1_CG10500 and ATTanz_1_CG11040 and ATTanz_1_CG11350 and ATTanz_1_1G15490 and ATTanz_1_1G42390 and ATTanz_1_1G59910 and ATTanz_1_1G70640 and ATTanz_1_2G14190 and ATTanz_1_2G29960 and ATTanz_1_3G30260 and ATTanz_1_3G46540 and ATTanz_1_4G14150 and AtCg00070 and AtCg00080 and AtCg00220 and AtCg00270 and AtCg00300 and AtCg00550 and AtCg00560 and AtCg00570 and AtCg00580 and AtCg00690 and AtCg00700 | -
photosystem II | 2 H2O, water [chloroplast] + 4 H+, proton [chloroplast] + 4 Photon [chloroplast] + 2 Plastoquinone-9 [chloroplast] + 0.00847227 prot_G00024 [chloroplast] + 0.00585607 prot_G00137 [chloroplast] + 0.00852701 prot_G00232 [chloroplast] + 0.0043989 prot_G00284 [chloroplast] + 0.00411388 prot_G00503 [chloroplast] + 0.00354605 prot_G00579 [chloroplast] + 0.0105973 prot_G00800 [chloroplast] + 0.00334461 prot_G00816 [chloroplast] + 0.00747528 prot_G01199 [chloroplast] + 0.0170967 prot_G01601 [chloroplast] + 0.0266649 prot_G01619 [chloroplast] + 0.0118793 prot_G01726 [chloroplast] + 0.0033811 prot_G01765 [chloroplast] + 0.0144323 prot_P56761 [chloroplast] + 0.00342562 prot_P56779 [chloroplast] + 0.00150243 prot_P56781 [chloroplast] + 0.0025454 prot_P56782 [chloroplast] + 0.00239724 prot_P56790 [chloroplast] + 0.00163125 prot_P60129 [chloroplast] + 0.00139477 prot_P61839 [chloroplast] + 0.00161446 prot_P62095 [chloroplast] + 0.00152104 prot_P62100 [chloroplast] + 0.00138054 prot_P62109 [chloroplast] + 0.00172321 prot_P62113 [chloroplast] => O2, oxygen [chloroplast] + 4 H+, proton [thylakoidLumen] + 2 Plastoquinol-9 [chloroplast] | several | 1.10.3.9 | ATTanz_1_CG10040 and ATTanz_1_CG10500 and ATTanz_1_CG11030 and ATTanz_1_CG11360 and ATTanz_1_1G15490 and ATTanz_1_1G42390 and ATTanz_1_1G59910 and ATTanz_1_1G70640 and ATTanz_1_2G14190 and ATTanz_1_2G29960 and ATTanz_1_3G30260 and ATTanz_1_3G46540 and ATTanz_1_4G14150 and AtCg00070 and AtCg00080 and AtCg00220 and AtCg00270 and AtCg00300 and AtCg00550 and AtCg00560 and AtCg00570 and AtCg00580 and AtCg00690 and AtCg00700 | -
photosystem II | 2 H2O, water [chloroplast] + 4 H+, proton [chloroplast] + 4 Photon [chloroplast] + 2 Plastoquinone-9 [chloroplast] + 0.00847227 prot_G00024 [chloroplast] + 0.00585607 prot_G00137 [chloroplast] + 0.00852701 prot_G00232 [chloroplast] + 0.0043989 prot_G00284 [chloroplast] + 0.00411388 prot_G00503 [chloroplast] + 0.00354605 prot_G00579 [chloroplast] + 0.0105973 prot_G00800 [chloroplast] + 0.00334461 prot_G00816 [chloroplast] + 0.00747528 prot_G01199 [chloroplast] + 0.0033811 prot_G01568 [chloroplast] + 0.0266649 prot_G01619 [chloroplast] + 0.0118793 prot_G01726 [chloroplast] + 0.0170967 prot_G01731 [chloroplast] + 0.0144323 prot_P56761 [chloroplast] + 0.00342562 prot_P56779 [chloroplast] + 0.00150243 prot_P56781 [chloroplast] + 0.0025454 prot_P56782 [chloroplast] + 0.00239724 prot_P56790 [chloroplast] + 0.00163125 prot_P60129 [chloroplast] + 0.00139477 prot_P61839 [chloroplast] + 0.00161446 prot_P62095 [chloroplast] + 0.00152104 prot_P62100 [chloroplast] + 0.00138054 prot_P62109 [chloroplast] + 0.00172321 prot_P62113 [chloroplast] => O2, oxygen [chloroplast] + 4 H+, proton [thylakoidLumen] + 2 Plastoquinol-9 [chloroplast] | several | 1.10.3.9 | ATTanz_1_CG10040 and ATTanz_1_CG10500 and ATTanz_1_CG10940 and ATTanz_1_CG11450 and ATTanz_1_1G15490 and ATTanz_1_1G42390 and ATTanz_1_1G59910 and ATTanz_1_1G70640 and ATTanz_1_2G14190 and ATTanz_1_2G29960 and ATTanz_1_3G30260 and ATTanz_1_3G46540 and ATTanz_1_4G14150 and AtCg00070 and AtCg00080 and AtCg00220 and AtCg00270 and AtCg00300 and AtCg00550 and AtCg00560 and AtCg00570 and AtCg00580 and AtCg00690 and AtCg00700 | -
photosystem II | 2 H2O, water [chloroplast] + 4 H+, proton [chloroplast] + 4 Photon [chloroplast] + 2 Plastoquinone-9 [chloroplast] + 0.00847227 prot_G00024 [chloroplast] + 0.00585607 prot_G00137 [chloroplast] + 0.00852701 prot_G00232 [chloroplast] + 0.0043989 prot_G00284 [chloroplast] + 0.00411388 prot_G00503 [chloroplast] + 0.00354605 prot_G00579 [chloroplast] + 0.0105973 prot_G00800 [chloroplast] + 0.00334461 prot_G00816 [chloroplast] + 0.00747528 prot_G01199 [chloroplast] + 0.0266649 prot_G01619 [chloroplast] + 0.0170967 prot_G01639 [chloroplast] + 0.0033811 prot_G01722 [chloroplast] + 0.0118793 prot_G01726 [chloroplast] + 0.0144323 prot_P56761 [chloroplast] + 0.00342562 prot_P56779 [chloroplast] + 0.00150243 prot_P56781 [chloroplast] + 0.0025454 prot_P56782 [chloroplast] + 0.00239724 prot_P56790 [chloroplast] + 0.00163125 prot_P60129 [chloroplast] + 0.00139477 prot_P61839 [chloroplast] + 0.00161446 prot_P62095 [chloroplast] + 0.00152104 prot_P62100 [chloroplast] + 0.00138054 prot_P62109 [chloroplast] + 0.00172321 prot_P62113 [chloroplast] => O2, oxygen [chloroplast] + 4 H+, proton [thylakoidLumen] + 2 Plastoquinol-9 [chloroplast] | several | 1.10.3.9 | ATTanz_1_CG10040 and ATTanz_1_CG10500 and ATTanz_1_CG10930 and ATTanz_1_CG11460 and ATTanz_1_1G15490 and ATTanz_1_1G42390 and ATTanz_1_1G59910 and ATTanz_1_1G70640 and ATTanz_1_2G14190 and ATTanz_1_2G29960 and ATTanz_1_3G30260 and ATTanz_1_3G46540 and ATTanz_1_4G14150 and AtCg00070 and AtCg00080 and AtCg00220 and AtCg00270 and AtCg00300 and AtCg00550 and AtCg00560 and AtCg00570 and AtCg00580 and AtCg00690 and AtCg00700 | -
photosystem II | 2 H2O, water [chloroplast] + 4 H+, proton [chloroplast] + 4 Photon [chloroplast] + 2 Plastoquinone-9 [chloroplast] + 0.00847227 prot_G00024 [chloroplast] + 0.00585607 prot_G00137 [chloroplast] + 0.00852701 prot_G00232 [chloroplast] + 0.0043989 prot_G00284 [chloroplast] + 0.00411388 prot_G00503 [chloroplast] + 0.00354605 prot_G00579 [chloroplast] + 0.0105973 prot_G00800 [chloroplast] + 0.00334461 prot_G00816 [chloroplast] + 0.00747528 prot_G01199 [chloroplast] + 0.0033811 prot_G01568 [chloroplast] + 0.0106965 prot_G01588 [chloroplast] + 0.0170967 prot_G01601 [chloroplast] + 0.0266649 prot_G01696 [chloroplast] + 0.0144323 prot_P56761 [chloroplast] + 0.00342562 prot_P56779 [chloroplast] + 0.00150243 prot_P56781 [chloroplast] + 0.0025454 prot_P56782 [chloroplast] + 0.00239724 prot_P56790 [chloroplast] + 0.00163125 prot_P60129 [chloroplast] + 0.00139477 prot_P61839 [chloroplast] + 0.00161446 prot_P62095 [chloroplast] + 0.00152104 prot_P62100 [chloroplast] + 0.00138054 prot_P62109 [chloroplast] + 0.00172321 prot_P62113 [chloroplast] => O2, oxygen [chloroplast] + 4 H+, proton [thylakoidLumen] + 2 Plastoquinol-9 [chloroplast] | several | 1.10.3.9 | ATTanz_1_CG10360 and ATTanz_1_CG10590 and ATTanz_1_CG10940 and ATTanz_1_CG11030 and ATTanz_1_1G15490 and ATTanz_1_1G42390 and ATTanz_1_1G59910 and ATTanz_1_1G70640 and ATTanz_1_2G14190 and ATTanz_1_2G29960 and ATTanz_1_3G30260 and ATTanz_1_3G46540 and ATTanz_1_4G14150 and AtCg00070 and AtCg00080 and AtCg00220 and AtCg00270 and AtCg00300 and AtCg00550 and AtCg00560 and AtCg00570 and AtCg00580 and AtCg00690 and AtCg00700 | -
photosystem II | 2 H2O, water [chloroplast] + 4 H+, proton [chloroplast] + 4 Photon [chloroplast] + 2 Plastoquinone-9 [chloroplast] + 0.00847227 prot_G00024 [chloroplast] + 0.00585607 prot_G00137 [chloroplast] + 0.00852701 prot_G00232 [chloroplast] + 0.0043989 prot_G00284 [chloroplast] + 0.00411388 prot_G00503 [chloroplast] + 0.00354605 prot_G00579 [chloroplast] + 0.00334461 prot_G00816 [chloroplast] + 0.00721216 prot_G01079 [chloroplast] + 0.0106338 prot_G01365 [chloroplast] + 0.0266649 prot_G01698 [chloroplast] + 0.0170967 prot_G01717 [chloroplast] + 0.0033811 prot_G01722 [chloroplast] + 0.0118793 prot_G01761 [chloroplast] + 0.0144323 prot_P56761 [chloroplast] + 0.00342562 prot_P56779 [chloroplast] + 0.00150243 prot_P56781 [chloroplast] + 0.0025454 prot_P56782 [chloroplast] + 0.00239724 prot_P56790 [chloroplast] + 0.00163125 prot_P60129 [chloroplast] + 0.00139477 prot_P61839 [chloroplast] + 0.00161446 prot_P62095 [chloroplast] + 0.00152104 prot_P62100 [chloroplast] + 0.00138054 prot_P62109 [chloroplast] + 0.00172321 prot_P62113 [chloroplast] => O2, oxygen [chloroplast] + 4 H+, proton [thylakoidLumen] + 2 Plastoquinol-9 [chloroplast] | several | 1.10.3.9 | ATTanz_1_CG10540 and ATTanz_1_CG11150 and ATTanz_1_CG11460 and ATTanz_1_CG12230 and ATTanz_1_1G15490 and ATTanz_1_1G42390 and ATTanz_1_1G59910 and ATTanz_1_1G70640 and ATTanz_1_2G14190 and ATTanz_1_2G29960 and ATTanz_1_3G30260 and ATTanz_1_4G28350 and ATTanz_1_5G66040 and AtCg00070 and AtCg00080 and AtCg00220 and AtCg00270 and AtCg00300 and AtCg00550 and AtCg00560 and AtCg00570 and AtCg00580 and AtCg00690 and AtCg00700 | -
photosystem II | 2 H2O, water [chloroplast] + 4 H+, proton [chloroplast] + 4 Photon [chloroplast] + 2 Plastoquinone-9 [chloroplast] + 0.00847227 prot_G00024 [chloroplast] + 0.00585607 prot_G00137 [chloroplast] + 0.00852701 prot_G00232 [chloroplast] + 0.0043989 prot_G00284 [chloroplast] + 0.00411388 prot_G00503 [chloroplast] + 0.00354605 prot_G00579 [chloroplast] + 0.00334461 prot_G00816 [chloroplast] + 0.00721216 prot_G01079 [chloroplast] + 0.0106338 prot_G01365 [chloroplast] + 0.0118793 prot_G01589 [chloroplast] + 0.0033811 prot_G01664 [chloroplast] + 0.0167511 prot_G01767 [chloroplast] + 0.014829 prot_G01779 [chloroplast] + 0.0144323 prot_P56761 [chloroplast] + 0.00342562 prot_P56779 [chloroplast] + 0.00150243 prot_P56781 [chloroplast] + 0.0025454 prot_P56782 [chloroplast] + 0.00239724 prot_P56790 [chloroplast] + 0.00163125 prot_P60129 [chloroplast] + 0.00139477 prot_P61839 [chloroplast] + 0.00161446 prot_P62095 [chloroplast] + 0.00152104 prot_P62100 [chloroplast] + 0.00138054 prot_P62109 [chloroplast] + 0.00172321 prot_P62113 [chloroplast] => O2, oxygen [chloroplast] + 4 H+, proton [thylakoidLumen] + 2 Plastoquinol-9 [chloroplast] | several | 1.10.3.9 | ATTanz_1_CG10300 and ATTanz_1_CG10430 and ATTanz_1_CG11260 and ATTanz_1_CG11350 and ATTanz_1_1G15490 and ATTanz_1_1G42390 and ATTanz_1_1G59910 and ATTanz_1_1G70640 and ATTanz_1_2G14190 and ATTanz_1_2G29960 and ATTanz_1_3G30260 and ATTanz_1_4G28350 and ATTanz_1_5G66040 and AtCg00070 and AtCg00080 and AtCg00220 and AtCg00270 and AtCg00300 and AtCg00550 and AtCg00560 and AtCg00570 and AtCg00580 and AtCg00690 and AtCg00700 | -
photosystem II | 2 H2O, water [chloroplast] + 4 H+, proton [chloroplast] + 4 Photon [chloroplast] + 2 Plastoquinone-9 [chloroplast] + 0.00847227 prot_G00024 [chloroplast] + 0.00585607 prot_G00137 [chloroplast] + 0.00852701 prot_G00232 [chloroplast] + 0.0043989 prot_G00284 [chloroplast] + 0.00411388 prot_G00503 [chloroplast] + 0.00354605 prot_G00579 [chloroplast] + 0.0105973 prot_G00800 [chloroplast] + 0.00334461 prot_G00816 [chloroplast] + 0.00747528 prot_G01199 [chloroplast] + 0.0106965 prot_G01588 [chloroplast] + 0.0033811 prot_G01636 [chloroplast] + 0.0170967 prot_G01639 [chloroplast] + 0.0266649 prot_G01696 [chloroplast] + 0.0144323 prot_P56761 [chloroplast] + 0.00342562 prot_P56779 [chloroplast] + 0.00150243 prot_P56781 [chloroplast] + 0.0025454 prot_P56782 [chloroplast] + 0.00239724 prot_P56790 [chloroplast] + 0.00163125 prot_P60129 [chloroplast] + 0.00139477 prot_P61839 [chloroplast] + 0.00161446 prot_P62095 [chloroplast] + 0.00152104 prot_P62100 [chloroplast] + 0.00138054 prot_P62109 [chloroplast] + 0.00172321 prot_P62113 [chloroplast] => O2, oxygen [chloroplast] + 4 H+, proton [thylakoidLumen] + 2 Plastoquinol-9 [chloroplast] | several | 1.10.3.9 | ATTanz_1_CG10360 and ATTanz_1_CG10590 and ATTanz_1_CG10930 and ATTanz_1_CG11040 and ATTanz_1_1G15490 and ATTanz_1_1G42390 and ATTanz_1_1G59910 and ATTanz_1_1G70640 and ATTanz_1_2G14190 and ATTanz_1_2G29960 and ATTanz_1_3G30260 and ATTanz_1_3G46540 and ATTanz_1_4G14150 and AtCg00070 and AtCg00080 and AtCg00220 and AtCg00270 and AtCg00300 and AtCg00550 and AtCg00560 and AtCg00570 and AtCg00580 and AtCg00690 and AtCg00700 | -
photosystem II | 2 H2O, water [chloroplast] + 4 H+, proton [chloroplast] + 4 Photon [chloroplast] + 2 Plastoquinone-9 [chloroplast] + 0.00847227 prot_G00024 [chloroplast] + 0.00585607 prot_G00137 [chloroplast] + 0.00852701 prot_G00232 [chloroplast] + 0.0043989 prot_G00284 [chloroplast] + 0.00411388 prot_G00503 [chloroplast] + 0.00354605 prot_G00579 [chloroplast] + 0.0105973 prot_G00800 [chloroplast] + 0.00334461 prot_G00816 [chloroplast] + 0.00747528 prot_G01199 [chloroplast] + 0.0118793 prot_G01589 [chloroplast] + 0.0033811 prot_G01636 [chloroplast] + 0.0170967 prot_G01717 [chloroplast] + 0.014829 prot_G01779 [chloroplast] + 0.0144323 prot_P56761 [chloroplast] + 0.00342562 prot_P56779 [chloroplast] + 0.00150243 prot_P56781 [chloroplast] + 0.0025454 prot_P56782 [chloroplast] + 0.00239724 prot_P56790 [chloroplast] + 0.00163125 prot_P60129 [chloroplast] + 0.00139477 prot_P61839 [chloroplast] + 0.00161446 prot_P62095 [chloroplast] + 0.00152104 prot_P62100 [chloroplast] + 0.00138054 prot_P62109 [chloroplast] + 0.00172321 prot_P62113 [chloroplast] => O2, oxygen [chloroplast] + 4 H+, proton [thylakoidLumen] + 2 Plastoquinol-9 [chloroplast] | several | 1.10.3.9 | ATTanz_1_CG10300 and ATTanz_1_CG10430 and ATTanz_1_CG11040 and ATTanz_1_CG11150 and ATTanz_1_1G15490 and ATTanz_1_1G42390 and ATTanz_1_1G59910 and ATTanz_1_1G70640 and ATTanz_1_2G14190 and ATTanz_1_2G29960 and ATTanz_1_3G30260 and ATTanz_1_3G46540 and ATTanz_1_4G14150 and AtCg00070 and AtCg00080 and AtCg00220 and AtCg00270 and AtCg00300 and AtCg00550 and AtCg00560 and AtCg00570 and AtCg00580 and AtCg00690 and AtCg00700 | -
photosystem II | 2 H2O, water [chloroplast] + 4 H+, proton [chloroplast] + 4 Photon [chloroplast] + 2 Plastoquinone-9 [chloroplast] + 0.00847227 prot_G00024 [chloroplast] + 0.00585607 prot_G00137 [chloroplast] + 0.00852701 prot_G00232 [chloroplast] + 0.0043989 prot_G00284 [chloroplast] + 0.00411388 prot_G00503 [chloroplast] + 0.00354605 prot_G00579 [chloroplast] + 0.0105973 prot_G00800 [chloroplast] + 0.00334461 prot_G00816 [chloroplast] + 0.00747528 prot_G01199 [chloroplast] + 0.0118793 prot_G01589 [chloroplast] + 0.0170967 prot_G01601 [chloroplast] + 0.0033811 prot_G01740 [chloroplast] + 0.014829 prot_G01779 [chloroplast] + 0.0144323 prot_P56761 [chloroplast] + 0.00342562 prot_P56779 [chloroplast] + 0.00150243 prot_P56781 [chloroplast] + 0.0025454 prot_P56782 [chloroplast] + 0.00239724 prot_P56790 [chloroplast] + 0.00163125 prot_P60129 [chloroplast] + 0.00139477 prot_P61839 [chloroplast] + 0.00161446 prot_P62095 [chloroplast] + 0.00152104 prot_P62100 [chloroplast] + 0.00138054 prot_P62109 [chloroplast] + 0.00172321 prot_P62113 [chloroplast] => O2, oxygen [chloroplast] + 4 H+, proton [thylakoidLumen] + 2 Plastoquinol-9 [chloroplast] | several | 1.10.3.9 | ATTanz_1_CG10300 and ATTanz_1_CG10430 and ATTanz_1_CG11030 and ATTanz_1_CG11160 and ATTanz_1_1G15490 and ATTanz_1_1G42390 and ATTanz_1_1G59910 and ATTanz_1_1G70640 and ATTanz_1_2G14190 and ATTanz_1_2G29960 and ATTanz_1_3G30260 and ATTanz_1_3G46540 and ATTanz_1_4G14150 and AtCg00070 and AtCg00080 and AtCg00220 and AtCg00270 and AtCg00300 and AtCg00550 and AtCg00560 and AtCg00570 and AtCg00580 and AtCg00690 and AtCg00700 | -
photosystem II | 2 H2O, water [chloroplast] + 4 H+, proton [chloroplast] + 4 Photon [chloroplast] + 2 Plastoquinone-9 [chloroplast] + 0.00847227 prot_G00024 [chloroplast] + 0.00585607 prot_G00137 [chloroplast] + 0.00852701 prot_G00232 [chloroplast] + 0.0043989 prot_G00284 [chloroplast] + 0.00411388 prot_G00503 [chloroplast] + 0.00354605 prot_G00579 [chloroplast] + 0.0105973 prot_G00800 [chloroplast] + 0.00334461 prot_G00816 [chloroplast] + 0.00747528 prot_G01199 [chloroplast] + 0.0033811 prot_G01568 [chloroplast] + 0.0118793 prot_G01589 [chloroplast] + 0.0170967 prot_G01673 [chloroplast] + 0.014829 prot_G01779 [chloroplast] + 0.0144323 prot_P56761 [chloroplast] + 0.00342562 prot_P56779 [chloroplast] + 0.00150243 prot_P56781 [chloroplast] + 0.0025454 prot_P56782 [chloroplast] + 0.00239724 prot_P56790 [chloroplast] + 0.00163125 prot_P60129 [chloroplast] + 0.00139477 prot_P61839 [chloroplast] + 0.00161446 prot_P62095 [chloroplast] + 0.00152104 prot_P62100 [chloroplast] + 0.00138054 prot_P62109 [chloroplast] + 0.00172321 prot_P62113 [chloroplast] => O2, oxygen [chloroplast] + 4 H+, proton [thylakoidLumen] + 2 Plastoquinol-9 [chloroplast] | several | 1.10.3.9 | ATTanz_1_CG10300 and ATTanz_1_CG10430 and ATTanz_1_CG10940 and ATTanz_1_CG11250 and ATTanz_1_1G15490 and ATTanz_1_1G42390 and ATTanz_1_1G59910 and ATTanz_1_1G70640 and ATTanz_1_2G14190 and ATTanz_1_2G29960 and ATTanz_1_3G30260 and ATTanz_1_3G46540 and ATTanz_1_4G14150 and AtCg00070 and AtCg00080 and AtCg00220 and AtCg00270 and AtCg00300 and AtCg00550 and AtCg00560 and AtCg00570 and AtCg00580 and AtCg00690 and AtCg00700 | -

Subsystem: Lightreactions